Pathway: Biosynthesis of secondary metabolites - Mycolicibacterium psychrotolerans (part 3 of 3)
KEGG pathway mpsc01110
Organism: Mycolicibacterium psychrotolerans (Prokaryotes > Bacteria > Actinomycetota > Mycolicibacterium)
Genes are placed on KEGG's reference pathway by orthology. The organism may not use every step.

## Further reactions
- D-Fructose 1,6-bisphosphate <=> Glycerone phosphate + D-Glyceraldehyde 3-phosphate (R01068, EC 4.1.2.13). Catalysed by fructose-bisphosphate aldolase, class I: MPSYJ_38160; fructose-bisphosphate aldolase, class II: fbaA (MPSYJ_04320).
- D-Glyceraldehyde 3-phosphate <=> Glycerone phosphate (R01015, EC 5.3.1.1). Catalysed by triosephosphate isomerase (TIM): tpiA (MPSYJ_39800).
- D-Glyceraldehyde 3-phosphate <=> 3-Phospho-D-glyceroyl phosphate. D-Glyceraldehyde 3-phosphate + Orthophosphate + NAD+ <=> 3-Phospho-D-glyceroyl phosphate + NADH + H+ (R01061, EC 1.2.1.12). Catalysed by glyceraldehyde 3-phosphate dehydrogenase (phosphorylating): MPSYJ_39820.
- D-Glyceraldehyde 3-phosphate + D-Fructose 6-phosphate <=> D-Erythrose 4-phosphate + D-Xylulose 5-phosphate. D-Fructose 6-phosphate + D-Glyceraldehyde 3-phosphate <=> D-Erythrose 4-phosphate + D-Xylulose 5-phosphate (R01067, EC 2.2.1.1). Catalysed by transketolase: MPSYJ_03610, MPSYJ_03620, tkt (MPSYJ_39670).
- D-Glyceraldehyde 3-phosphate + Sedoheptulose 7-phosphate <=> D-Xylulose 5-phosphate + D-Ribose 5-phosphate. Sedoheptulose 7-phosphate + D-Glyceraldehyde 3-phosphate <=> D-Ribose 5-phosphate + D-Xylulose 5-phosphate (R01641, EC 2.2.1.1). Catalysed by transketolase: MPSYJ_03610, MPSYJ_03620, tkt.
- D-Ribose 5-phosphate <=> 5-Phospho-alpha-D-ribose 1-diphosphate. ATP + D-Ribose 5-phosphate <=> AMP + 5-Phospho-alpha-D-ribose 1-diphosphate (R01049, EC 2.7.6.1). Catalysed by ribose-phosphate pyrophosphokinase: prs (MPSYJ_20630).
- D-Ribose 5-phosphate <=> D-Ribulose 5-phosphate (R01056, EC 5.3.1.6). Catalysed by ribose 5-phosphate isomerase B: rpiB (MPSYJ_27680), derI1 (MPSYJ_33250).
- D-Glyceraldehyde 3-phosphate + Sedoheptulose 7-phosphate <=> D-Erythrose 4-phosphate + D-Fructose 6-phosphate. Sedoheptulose 7-phosphate + D-Glyceraldehyde 3-phosphate <=> D-Erythrose 4-phosphate + D-Fructose 6-phosphate (R08575, EC 2.2.1.2). Catalysed by transaldolase: tal (MPSYJ_39680).
- D-Fructose 6-phosphate <=> D-Fructose 1,6-bisphosphate. D-Fructose 1,6-bisphosphate + H2O <=> D-Fructose 6-phosphate + Orthophosphate (R00762, EC 3.1.3.11). Catalysed by fructose-1,6-bisphosphatase II: glpX (MPSYJ_22040).
- D-Fructose 6-phosphate <=> D-Fructose 1,6-bisphosphate. Diphosphate + D-Fructose 6-phosphate <=> Orthophosphate + D-Fructose 1,6-bisphosphate (R00764, EC 2.7.1.90). Catalysed by ATP-dependent phosphofructokinase / diphosphate-dependent phosphofructokinase: pfkA.
- 2-Oxoadipate <=> Glutaryl-CoA. 2-Oxoadipate + CoA + NAD+ <=> Glutaryl-CoA + CO2 + NADH + H+ (R01933, EC 1.2.1.-). Catalysed by dihydrolipoyl dehydrogenase: lpdA_1, lpdA_2.
- Glutaryl-CoA <=> Crotonoyl-CoA. Glutaryl-CoA + Electron-transferring flavoprotein <=> Crotonoyl-CoA + Reduced electron-transferring flavoprotein + CO2 (R02488, EC 1.3.8.6). Catalysed by glutaryl-CoA dehydrogenase: MPSYJ_21820, MPSYJ_47770.
- Indole <=> L-Tryptophan. L-Serine + Indole <=> L-Tryptophan + H2O (R00674, EC 4.2.1.20). Catalysed by tryptophan synthase alpha chain: trpA; tryptophan synthase beta chain: trpB.
- Urea-1-carboxylate <=> CO2. Urea-1-carboxylate + H2O <=> 2 CO2 + 2 Ammonia (R00005, EC 3.5.1.54). Catalysed by allophanate hydrolase: MPSYJ_27500, MPSYJ_35780.
- L-Arginine <=> L-Citrulline. L-Arginine + H2O <=> L-Citrulline + Ammonia (R00552, EC 3.5.3.6). Catalysed by arginine deiminase: arcA_1 (MPSYJ_20380), arcA_2 (MPSYJ_48170).
- L-Arginine <=> Agmatine. L-Arginine <=> Agmatine + CO2 (R00566, EC 4.1.1.19). Catalysed by arginine decarboxylase: MPSYJ_07620, MPSYJ_34580.
- Agmatine <=> Putrescine. Agmatine + H2O <=> Putrescine + Urea (R01157, EC 3.5.3.11). Catalysed by agmatinase: MPSYJ_02620, speB_1 (MPSYJ_35380).
- Propanoyl-CoA <=> (S)-Methylmalonyl-CoA. ATP + Propanoyl-CoA + HCO3- <=> ADP + Orthophosphate + (S)-Methylmalonyl-CoA (R01859, EC 6.4.1.3). Catalysed by acetyl-CoA/propionyl-CoA/long-chain acyl-CoA carboxylase, biotin carboxylase, biotin carboxyl carrier protein: MPSYJ_50550; acetyl-CoA/propionyl-CoA carboxylase carboxyl transferase subunit: MPSYJ_30170; propionyl-CoA/long-chain acyl-CoA carboxylase carboxyl transferase subunit: MPSYJ_50160; acyl-CoA carboxylase epsilon subunit: MPSYJ_50170.
- Prephenate <=> 3-(4-Hydroxyphenyl)pyruvate. Prephenate + NAD+ <=> 3-(4-Hydroxyphenyl)pyruvate + CO2 + NADH + H+ (R01728, EC 1.3.1.12). Catalysed by prephenate dehydrogenase: MPSYJ_13140.
- Isocitrate <=> Oxalosuccinate. Isocitrate + NADP+ <=> Oxalosuccinate + NADPH + H+ (R01899, EC 1.1.1.42). Catalysed by isocitrate dehydrogenase: MPSYJ_37320.
- Oxalosuccinate <=> 2-Oxoglutarate. Oxalosuccinate <=> 2-Oxoglutarate + CO2 (R00268, EC 1.1.1.42). Catalysed by isocitrate dehydrogenase: MPSYJ_37320.
- (S)-Malate <=> Oxaloacetate. (S)-Malate + Quinone <=> Oxaloacetate + Hydroquinone (R00361, EC 1.1.5.4). Catalysed by malate dehydrogenase (quinone): mqo (MPSYJ_43750).
- (S)-Malate <=> Fumarate. (S)-Malate <=> Fumarate + H2O (R01082, EC 4.2.1.2). Catalysed by fumarate hydratase, class II: fumC (MPSYJ_22030).
- D-Glucose 1-phosphate <=> alpha-D-Glucose 6-phosphate (R00959, EC 5.4.2.2). Catalysed by phosphoglucomutase: pgm (MPSYJ_46770).
- alpha-D-Glucose 6-phosphate <=> beta-D-Glucose 6-phosphate (R02739, EC 5.3.1.9). Catalysed by glucose-6-phosphate isomerase: pgi (MPSYJ_19730).
- beta-D-Glucose 6-phosphate <=> D-Glucono-1,5-lactone 6-phosphate. beta-D-Glucose 6-phosphate + NADP+ <=> D-Glucono-1,5-lactone 6-phosphate + NADPH + H+ (R02736, EC 1.1.1.363, 1.1.1.49). Catalysed by glucose-6-phosphate 1-dehydrogenase: zwf_1 (MPSYJ_04610), zwf_2 (MPSYJ_39690).
- D-Glucono-1,5-lactone 6-phosphate <=> 6-Phospho-D-gluconate. D-Glucono-1,5-lactone 6-phosphate + H2O <=> 6-Phospho-D-gluconate (R02035, EC 3.1.1.31). Catalysed by 6-phosphogluconolactonase: pgl (MPSYJ_39710).
- 6-Phospho-D-gluconate <=> D-Ribulose 5-phosphate. 6-Phospho-D-gluconate + NADP+ <=> D-Ribulose 5-phosphate + CO2 + NADPH + H+ (R01528, EC 1.1.1.44). Catalysed by 6-phosphogluconate dehydrogenase: MPSYJ_08520, gnd (MPSYJ_36170).
- 6-Phospho-D-gluconate <=> D-Ribulose 5-phosphate. 6-Phospho-D-gluconate + NAD+ <=> D-Ribulose 5-phosphate + CO2 + NADH + H+ (R10221, EC 1.1.1.343). Catalysed by 6-phosphogluconate dehydrogenase: MPSYJ_08520, gnd.
- beta-D-Glucose 6-phosphate <=> D-Glucono-1,5-lactone 6-phosphate. beta-D-Glucose 6-phosphate + NAD+ <=> D-Glucono-1,5-lactone 6-phosphate + NADH + H+ (R10907, EC 1.1.1.363). Catalysed by glucose-6-phosphate 1-dehydrogenase: zwf_1, zwf_2.
- alpha-D-Glucose 6-phosphate <=> beta-D-Fructose 6-phosphate (R02740, EC 5.3.1.9). Catalysed by glucose-6-phosphate isomerase: pgi.
- alpha-D-Glucose 6-phosphate <=> D-Fructose 6-phosphate (R13199, EC 5.3.1.9). Catalysed by glucose-6-phosphate isomerase: pgi.
- D-Glucose 1-phosphate <=> D-Glucose 6-phosphate (R08639, EC 5.4.2.2). Catalysed by phosphoglucomutase: pgm.
- D-Glucose 6-phosphate <=> D-Glucose. ATP + D-Glucose <=> ADP + D-Glucose 6-phosphate (R00299, EC 2.7.1.2). Catalysed by glucokinase: MPSYJ_54230.
- D-Gluconic acid <=> 6-Phospho-D-gluconate. ATP + D-Gluconic acid <=> ADP + 6-Phospho-D-gluconate (R01737, EC 2.7.1.12). Catalysed by gluconokinase: aroK_1 (MPSYJ_09290).
- D-Glucose 6-phosphate <=> D-Fructose 6-phosphate (R00771, EC 5.3.1.9). Catalysed by glucose-6-phosphate isomerase: pgi.
- D-Glucose 6-phosphate <=> 1D-myo-Inositol 3-phosphate (R07324, EC 5.5.1.4). Catalysed by myo-inositol-1-phosphate synthase: ino1 (MPSYJ_08910).
- 1D-myo-Inositol 3-phosphate <=> myo-Inositol. 1D-myo-Inositol 3-phosphate + H2O <=> myo-Inositol + Orthophosphate (R01187, EC 3.1.3.25). Catalysed by myo-inositol-1(or 4)-monophosphatase: impA (MPSYJ_38830), MPSYJ_42200.
- myo-Inositol <=> 2,4,6/3,5-Pentahydroxycyclohexanone. myo-Inositol + NAD+ <=> 2,4,6/3,5-Pentahydroxycyclohexanone + NADH + H+ (R01183, EC 1.1.1.18). Catalysed by myo-inositol 2-dehydrogenase / D-chiro-inositol 1-dehydrogenase: iolG (MPSYJ_05680), MPSYJ_28010, MPSYJ_28020, MPSYJ_28170.
- Starch <=> D-Glucose 1-phosphate. Starch + Orthophosphate <=> Amylose + D-Glucose 1-phosphate (R02111, EC 2.4.1.1). Catalysed by glycogen phosphorylase: MPSYJ_25210, MPSYJ_54760; 4-alpha-glucanotransferase: malQ_1 (MPSYJ_10240), malQ_2 (MPSYJ_36880).
- Starch <=> Maltose + Dextrin. Starch <=> Dextrin + Maltose (R02112, EC 3.2.1.133). Catalysed by cyclomaltodextrinase / maltogenic alpha-amylase / neopullulanase: MPSYJ_35850.
- Maltodextrin <=> Maltose. Maltodextrin + H2O <=> Maltose (R11262, EC 3.2.1.133). Catalysed by cyclomaltodextrinase / maltogenic alpha-amylase / neopullulanase: MPSYJ_35850.
- alpha,alpha-Trehalose <=> D-Glucose. alpha,alpha-Trehalose + H2O <=> 2 D-Glucose (R00010, EC 3.2.1.28). Catalysed by alpha,alpha-trehalase: MPSYJ_48200; alpha,alpha-trehalase: MPSYJ_09990, MPSYJ_29050.
- L-Homoserine <=> O-Succinyl-L-homoserine. Succinyl-CoA + L-Homoserine <=> CoA + O-Succinyl-L-homoserine (R01777, EC 2.3.1.46). Catalysed by homoserine O-acetyltransferase/O-succinyltransferase: metX (MPSYJ_51840).
- O-Succinyl-L-homoserine <=> Succinate + L-Cystathionine. O-Succinyl-L-homoserine + L-Cysteine <=> L-Cystathionine + Succinate (R03260, EC 2.5.1.48). Catalysed by cystathionine gamma-synthase: MPSYJ_21830.
- Succinate <=> Succinyl-CoA. ATP + Succinate + CoA <=> ADP + Orthophosphate + Succinyl-CoA (R00405, EC 6.2.1.5). Catalysed by succinyl-CoA synthetase alpha subunit: sucD (MPSYJ_19810); succinyl-CoA synthetase beta subunit: sucC (MPSYJ_19800).
- Succinate <=> Fumarate. Quinone + Succinate <=> Hydroquinone + Fumarate (R02164, EC 1.3.5.1). Catalysed by succinate dehydrogenase flavoprotein subunit: sdhA_1 (MPSYJ_06160), sdhA_2 (MPSYJ_51460); succinate dehydrogenase iron-sulfur subunit: MPSYJ_06170, sdhB (MPSYJ_51470); succinate dehydrogenase cytochrome b subunit: sdhC (MPSYJ_51440); succinate dehydrogenase membrane anchor subunit: sdhD (MPSYJ_51450).
- L-Threonine <=> Glycine. L-Threonine <=> Glycine + Acetaldehyde (R00751, EC 4.1.2.48). Catalysed by threonine aldolase: ltaE (MPSYJ_54980).
- L-Threonine <=> 2-Oxobutanoate. L-Threonine <=> 2-Oxobutanoate + Ammonia (R00996, EC 4.3.1.19). Catalysed by threonine dehydratase: MPSYJ_35360, ilvA.
- gamma-Carotene <=> Chlorobactene. gamma-Carotene + 2 Acceptor <=> Chlorobactene + 2 Reduced acceptor (R07541, EC 1.3.99.39). Catalysed by carotenoid phi-ring synthase / carotenoid chi-ring synthase: MPSYJ_34700, MPSYJ_51550.
- beta-Citronellol <=> (R)-(+)-Citronellal. beta-Citronellol + NAD+ <=> (R)-(+)-Citronellal + NADH + H+ (R10125, EC 1.1.1.-). Catalysed by citronellol/citronellal dehydrogenase: MPSYJ_25580, MPSYJ_49260.
- Penicillin <=> Penicilloic acid. Penicillin + H2O <=> Penicilloic acid (R06363, EC 3.5.2.6). Catalysed by beta-lactamase class A: MPSYJ_08180, MPSYJ_08190, MPSYJ_43410.
- Fe-coproporphyrin III <=> Coproporphyrin III. Fe-coproporphyrin III + 2 H+ <=> Coproporphyrin III + Fe2+ (R11329, EC 4.99.1.9). Catalysed by protoporphyrin/coproporphyrin ferrochelatase: hemH.
- Aminofructose 6-phosphate <=> Iminoerythrose 4-phosphate. Aminofructose 6-phosphate + D-Ribose 5-phosphate <=> Iminoerythrose 4-phosphate + Sedoheptulose 7-phosphate (R06590, EC 2.2.1.1). Catalysed by transketolase: MPSYJ_03610, MPSYJ_03620, tkt.
- Cadaverine <=> 5-Aminopentanal. Cadaverine + H2O + Oxygen <=> 5-Aminopentanal + Ammonia + Hydrogen peroxide (R06740, EC 1.4.3.21). Catalysed by primary-amine oxidase: MPSYJ_41010, MPSYJ_44480.
- AMP <=> ADP. ATP + AMP <=> 2 ADP (R00127, EC 2.7.4.3). Catalysed by adenylate kinase: adk (MPSYJ_53450).
- IMP <=> 1-(5'-Phosphoribosyl)-5-formamido-4-imidazolecarboxamide. IMP + H2O <=> 1-(5'-Phosphoribosyl)-5-formamido-4-imidazolecarboxamide (R01127, EC 3.5.4.10). Catalysed by phosphoribosylaminoimidazolecarboxamide formyltransferase / IMP cyclohydrolase: purH (MPSYJ_19950).
- IMP <=> Xanthosine 5'-phosphate. IMP + NAD+ + H2O <=> Xanthosine 5'-phosphate + NADH + H+ (R01130, EC 1.1.1.205). Catalysed by IMP dehydrogenase: MPSYJ_52270, guaB (MPSYJ_52280).
- Xanthosine 5'-phosphate <=> Xanthine. Xanthosine 5'-phosphate + Diphosphate <=> Xanthine + 5-Phospho-alpha-D-ribose 1-diphosphate (R02142, EC 2.4.2.8). Catalysed by hypoxanthine phosphoribosyltransferase: hpt (MPSYJ_15210).
- Xanthosine 5'-phosphate <=> Xanthosine. Xanthosine 5'-phosphate + H2O <=> Xanthosine + Orthophosphate (R02719, EC 3.1.3.5). Catalysed by 5'-nucleotidase: MPSYJ_44720.
- Xanthosine <=> Xanthine. Xanthosine + H2O <=> Xanthine + D-Ribose (R02143, EC 3.2.2.1). Catalysed by purine nucleosidase: MPSYJ_52160.
- Xanthosine <=> Xanthine. Xanthosine + Orthophosphate <=> Xanthine + alpha-D-Ribose 1-phosphate (R02297, EC 2.4.2.1). Catalysed by purine-nucleoside phosphorylase: punA (MPSYJ_51080).
- L-Asparagine <=> L-Aspartate. L-Asparagine + H2O <=> L-Aspartate + Ammonia (R00485, EC 3.5.1.1). Catalysed by L-asparaginase: ansA (MPSYJ_39190).
- Sulfate <=> Adenylyl sulfate. ATP + Sulfate <=> Diphosphate + Adenylyl sulfate (R00529, EC 2.7.7.4). Catalysed by bifunctional enzyme CysN/CysC: cysNC (MPSYJ_24470); sulfate adenylyltransferase subunit 2: cysD (MPSYJ_24460).
- L-Asparagine <=> L-Aspartate. ATP + L-Aspartate + L-Glutamine + H2O <=> AMP + Diphosphate + L-Asparagine + L-Glutamate (R00578, EC 6.3.5.4). Catalysed by asparagine synthase (glutamine-hydrolysing): asnB_1 (MPSYJ_30960), asnB_2 (MPSYJ_43920).
- (S)-Lactate <=> Pyruvate. (S)-Lactate + NAD+ <=> Pyruvate + NADH + H+ (R00703, EC 1.1.1.27). Catalysed by L-lactate dehydrogenase: ldh (MPSYJ_05320).
- Ethanol <=> Acetaldehyde. Ethanol + NADP+ <=> Acetaldehyde + NADPH + H+ (R00746, EC 1.1.1.2). Catalysed by alcohol dehydrogenase (NADP+): adhC2 (MPSYJ_45820).
- Ethanol <=> Acetaldehyde. Ethanol + NAD+ <=> Acetaldehyde + NADH + H+ (R00754, EC 1.1.1.1). Catalysed by alcohol dehydrogenase: MPSYJ_04330; S-(hydroxymethyl)glutathione dehydrogenase / alcohol dehydrogenase: MPSYJ_16970; acetaldehyde dehydrogenase / alcohol dehydrogenase: MPSYJ_05180; alcohol dehydrogenase, propanol-preferring: MPSYJ_08200, MPSYJ_37330, MPSYJ_52680, adhA (MPSYJ_53050).
- 5-Phosphoribosylamine <=> 5-Phospho-alpha-D-ribose 1-diphosphate. 5-Phosphoribosylamine + Diphosphate + L-Glutamate <=> L-Glutamine + 5-Phospho-alpha-D-ribose 1-diphosphate + H2O (R01072, EC 2.4.2.14). Catalysed by amidophosphoribosyltransferase: purF (MPSYJ_17480).
- L-Leucine <=> 4-Methyl-2-oxopentanoate. L-Leucine + 2-Oxoglutarate <=> 4-Methyl-2-oxopentanoate + L-Glutamate (R01090, EC 2.6.1.42). Catalysed by branched-chain amino acid aminotransferase: MPSYJ_23490, ilvE.
- Butanoyl-CoA <=> Crotonoyl-CoA. Butanoyl-CoA + FAD <=> FADH2 + Crotonoyl-CoA (R01175, EC 1.3.3.6, 1.3.8.7). Catalysed by acyl-CoA oxidase: MPSYJ_29600; acyl-CoA dehydrogenase: acd (MPSYJ_06180), MPSYJ_07640, MPSYJ_11570, MPSYJ_20040, MPSYJ_26140, MPSYJ_26170, MPSYJ_26220, MPSYJ_28840, MPSYJ_41290, MPSYJ_47350, MPSYJ_47490.
- alpha-D-Glucose <=> beta-D-Glucose (R01602, EC 5.1.3.3). Catalysed by aldose 1-epimerase: MPSYJ_04550.
- beta-D-Glucose <=> beta-D-Glucose 6-phosphate. ATP + beta-D-Glucose <=> ADP + beta-D-Glucose 6-phosphate (R01600, EC 2.7.1.2). Catalysed by glucokinase: MPSYJ_54230.
- beta-D-Glucose <=> beta-D-Glucose 6-phosphate. Polyphosphate + beta-D-Glucose <=> Polyphosphate + beta-D-Glucose 6-phosphate (R02187, EC 2.7.1.63). Catalysed by polyphosphate glucokinase: MPSYJ_42210.
- Apo-[acyl-carrier protein] <=> Acyl-carrier protein. CoA + Apo-[acyl-carrier protein] <=> Adenosine 3',5'-bisphosphate + Acyl-carrier protein (R01625, EC 2.7.8.7). Catalysed by holo-[acyl-carrier protein] synthase: acpS (MPSYJ_26900); enterobactin synthetase component D / holo-[acyl-carrier protein] synthase: MPSYJ_43500.
- alpha-D-Glucose <=> alpha-D-Glucose 6-phosphate. ATP + alpha-D-Glucose <=> ADP + alpha-D-Glucose 6-phosphate (R01786, EC 2.7.1.2). Catalysed by glucokinase: MPSYJ_54230.
- (S)-3-Hydroxybutanoyl-CoA <=> Acetoacetyl-CoA. (S)-3-Hydroxybutanoyl-CoA + NAD+ <=> Acetoacetyl-CoA + NADH + H+ (R01975, EC 1.1.1.35). Catalysed by 3-hydroxyacyl-CoA dehydrogenase / enoyl-CoA hydratase / 3-hydroxybutyryl-CoA epimerase: MPSYJ_18030.
- alpha-D-Glucose <=> alpha-D-Glucose 6-phosphate. Polyphosphate + alpha-D-Glucose <=> Polyphosphate + alpha-D-Glucose 6-phosphate (R02189, EC 2.7.1.63). Catalysed by polyphosphate glucokinase: MPSYJ_42210.
- N-Acetylornithine <=> N-Acetyl-L-glutamate 5-semialdehyde. N-Acetylornithine + 2-Oxoglutarate <=> N-Acetyl-L-glutamate 5-semialdehyde + L-Glutamate (R02283, EC 2.6.1.11). Catalysed by acetylornithine/N-succinyldiaminopimelate aminotransferase: argD (MPSYJ_37860).
- Prunasin <=> Mandelonitrile. Prunasin + H2O <=> Mandelonitrile + D-Glucose (R02558, EC 3.2.1.21). Catalysed by beta-glucosidase: MPSYJ_05980.
- Long-chain alcohol <=> Wax ester. Long-chain acyl-CoA + Long-chain alcohol <=> CoA + Wax ester (R13459, EC 2.3.1.75). Catalysed by wax synthase / diacylglycerol O-acyltransferase: MPSYJ_00880, MPSYJ_05140, MPSYJ_06550, MPSYJ_11040, MPSYJ_21450, MPSYJ_26000, MPSYJ_27460, MPSYJ_30620, MPSYJ_33670, MPSYJ_44130, MPSYJ_48260, MPSYJ_49400, MPSYJ_52920.
- (R,R)-Butane-2,3-diol <=> (R)-Acetoin. (R,R)-Butane-2,3-diol + NAD+ <=> (R)-Acetoin + NADH + H+ (R02946, EC 1.1.1.4). Catalysed by (R,R)-butanediol dehydrogenase / meso-butanediol dehydrogenase / diacetyl reductase: MPSYJ_02870; meso-butanediol dehydrogenase / (S,S)-butanediol dehydrogenase / diacetyl reductase: MPSYJ_02860.
- Prunasin <=> Amygdalin. Prunasin + D-Glucose <=> Amygdalin + H2O (R02985, EC 3.2.1.21). Catalysed by beta-glucosidase: MPSYJ_05980.
- (S)-3-Hydroxybutanoyl-CoA <=> Crotonoyl-CoA. (S)-3-Hydroxybutanoyl-CoA <=> Crotonoyl-CoA + H2O (R03026, EC 4.2.1.17). Catalysed by enoyl-CoA hydratase: MPSYJ_21720, MPSYJ_27270, echA12 (MPSYJ_39490), echA17 (MPSYJ_45700); 3-hydroxyacyl-CoA dehydrogenase / enoyl-CoA hydratase / 3-hydroxybutyryl-CoA epimerase: MPSYJ_18030.
- (S)-2-Methylbutanoyl-CoA <=> 2-Methylbut-2-enoyl-CoA. (S)-2-Methylbutanoyl-CoA + Acceptor <=> 2-Methylbut-2-enoyl-CoA + Reduced acceptor (R03172, EC 1.3.8.5, 1.3.8.7). Catalysed by acyl-CoA dehydrogenase: acd, MPSYJ_07640, MPSYJ_11570, MPSYJ_20040, MPSYJ_26140, MPSYJ_26170, MPSYJ_26220, MPSYJ_28840, MPSYJ_41290, MPSYJ_47350, MPSYJ_47490; short-chain 2-methylacyl-CoA dehydrogenase: MPSYJ_27210.
- Links (S)-2-Methylbutanoyl-CoA and CoA. (S)-2-Methylbutanoyl-CoA + Enzyme N6-(dihydrolipoyl)lysine <=> CoA + [Dihydrolipoyllysine-residue (2-methylpropanoyl)transferase] S-(2-methylbutanoyl)dihydrolipoyllysine (R03174, EC 2.3.1.168). Catalysed by 2-oxoisovalerate dehydrogenase E2 component (dihydrolipoyl transacylase): MPSYJ_27260.
- (S,S)-Butane-2,3-diol <=> (S)-Acetoin. (S,S)-Butane-2,3-diol + NAD+ <=> (S)-Acetoin + NADH + H+ (R03707, EC 1.1.1.76). Catalysed by meso-butanediol dehydrogenase / (S,S)-butanediol dehydrogenase / diacetyl reductase: MPSYJ_02860; meso-butanediol dehydrogenase / (S,S)-butanediol dehydrogenase / diacetyl reductase: MPSYJ_29950.
- 5-Phosphoribosylamine <=> 5'-Phosphoribosylglycinamide. ATP + 5-Phosphoribosylamine + Glycine <=> ADP + Orthophosphate + 5'-Phosphoribosylglycinamide (R04144, EC 6.3.4.13). Catalysed by phosphoribosylamine---glycine ligase: purD (MPSYJ_17110).
- 5'-Phosphoribosylglycinamide <=> 5'-Phosphoribosyl-N-formylglycinamide. 10-Formyltetrahydrofolate + 5'-Phosphoribosylglycinamide <=> Tetrahydrofolate + 5'-Phosphoribosyl-N-formylglycinamide (R04325, EC 2.1.2.2). Catalysed by phosphoribosylglycinamide formyltransferase 1: purN (MPSYJ_19940).
- 5'-Phosphoribosyl-N-formylglycinamide <=> 2-(Formamido)-N1-(5'-phosphoribosyl)acetamidine. ATP + 5'-Phosphoribosyl-N-formylglycinamide + L-Glutamine + H2O <=> ADP + Orthophosphate + 2-(Formamido)-N1-(5'-phosphoribosyl)acetamidine + L-Glutamate (R04463, EC 6.3.5.3). Catalysed by phosphoribosylformylglycinamidine synthase subunit PurS: purS (MPSYJ_17330); phosphoribosylformylglycinamidine synthase subunit PurQ / glutaminase: purQ; phosphoribosylformylglycinamidine synthase subunit PurL: purL (MPSYJ_17430).
- 2-(Formamido)-N1-(5'-phosphoribosyl)acetamidine <=> Aminoimidazole ribotide. ATP + 2-(Formamido)-N1-(5'-phosphoribosyl)acetamidine <=> ADP + Orthophosphate + Aminoimidazole ribotide (R04208, EC 6.3.3.1). Catalysed by phosphoribosylformylglycinamidine cyclo-ligase: purM (MPSYJ_17520).
- Aminoimidazole ribotide <=> 5-Carboxyamino-1-(5-phospho-D-ribosyl)imidazole. ATP + Aminoimidazole ribotide + HCO3- <=> ADP + Orthophosphate + 5-Carboxyamino-1-(5-phospho-D-ribosyl)imidazole (R07404, EC 6.3.4.18). Catalysed by 5-(carboxyamino)imidazole ribonucleotide synthase: purK (MPSYJ_49830).
- 5-Carboxyamino-1-(5-phospho-D-ribosyl)imidazole <=> 1-(5-Phospho-D-ribosyl)-5-amino-4-imidazolecarboxylate (R07405, EC 5.4.99.18). Catalysed by 5-(carboxyamino)imidazole ribonucleotide mutase: purE (MPSYJ_49820).
- 1-(5-Phospho-D-ribosyl)-5-amino-4-imidazolecarboxylate <=> 1-(5'-Phosphoribosyl)-5-amino-4-(N-succinocarboxamide)-imidazole. ATP + 1-(5-Phospho-D-ribosyl)-5-amino-4-imidazolecarboxylate + L-Aspartate <=> ADP + Orthophosphate + 1-(5'-Phosphoribosyl)-5-amino-4-(N-succinocarboxamide)-imidazole (R04591, EC 6.3.2.6). Catalysed by phosphoribosylaminoimidazole-succinocarboxamide synthase: purC (MPSYJ_17210).
- 1-(5'-Phosphoribosyl)-5-amino-4-(N-succinocarboxamide)-imidazole <=> 1-(5'-Phosphoribosyl)-5-amino-4-imidazolecarboxamide. 1-(5'-Phosphoribosyl)-5-amino-4-(N-succinocarboxamide)-imidazole <=> Fumarate + 1-(5'-Phosphoribosyl)-5-amino-4-imidazolecarboxamide (R04559, EC 4.3.2.2). Catalysed by adenylosuccinate lyase: purB (MPSYJ_17170).
- 1-(5'-Phosphoribosyl)-5-amino-4-imidazolecarboxamide <=> 1-(5'-Phosphoribosyl)-5-formamido-4-imidazolecarboxamide. 10-Formyltetrahydrofolate + 1-(5'-Phosphoribosyl)-5-amino-4-imidazolecarboxamide <=> Tetrahydrofolate + 1-(5'-Phosphoribosyl)-5-formamido-4-imidazolecarboxamide (R04560, EC 2.1.2.3). Catalysed by phosphoribosylaminoimidazolecarboxamide formyltransferase / IMP cyclohydrolase: purH.
- 5'-Phosphoribosylglycinamide <=> 5'-Phosphoribosyl-N-formylglycinamide. Formate + ATP + 5'-Phosphoribosylglycinamide <=> ADP + Orthophosphate + 5'-Phosphoribosyl-N-formylglycinamide (R06974, EC 6.3.1.21). Catalysed by phosphoribosylglycinamide formyltransferase 2: purT (MPSYJ_04170).
- (2S,3S)-3-Hydroxy-2-methylbutanoyl-CoA <=> 2-Methylacetoacetyl-CoA. (2S,3S)-3-Hydroxy-2-methylbutanoyl-CoA + NAD+ <=> 2-Methylacetoacetyl-CoA + NADH + H+ (R04203, EC 1.1.1.35). Catalysed by 3-hydroxyacyl-CoA dehydrogenase / enoyl-CoA hydratase / 3-hydroxybutyryl-CoA epimerase: MPSYJ_18030.
- (2S,3S)-3-Hydroxy-2-methylbutanoyl-CoA <=> 2-Methylbut-2-enoyl-CoA. (2S,3S)-3-Hydroxy-2-methylbutanoyl-CoA <=> 2-Methylbut-2-enoyl-CoA + H2O (R04204, EC 4.2.1.17). Catalysed by enoyl-CoA hydratase: MPSYJ_21720, MPSYJ_27270, echA12, echA17; 3-hydroxyacyl-CoA dehydrogenase / enoyl-CoA hydratase / 3-hydroxybutyryl-CoA epimerase: MPSYJ_18030.
- 2-Octaprenyl-6-methoxy-1,4-benzoquinone <=> 2-Octaprenyl-3-methyl-6-methoxy-1,4-benzoquinone. 2-Octaprenyl-6-methoxy-1,4-benzoquinone + S-Adenosyl-L-methionine <=> 2-Octaprenyl-3-methyl-6-methoxy-1,4-benzoquinone + S-Adenosyl-L-homocysteine (R04990). Catalysed by demethylmenaquinone methyltransferase / 2-methoxy-6-polyprenyl-1,4-benzoquinol methylase: menG.
- dTDP-6-deoxy-beta-L-talose <=> dTDP-L-rhamnose (R10279, EC 5.1.3.25). Catalysed by dTDP-L-rhamnose 4-epimerase: MPSYJ_02010.
- meso-2,3-Butanediol <=> (S)-Acetoin. meso-2,3-Butanediol + NAD+ <=> (S)-Acetoin + NADH + H+ (R10504, EC 1.1.1.-). Catalysed by (R,R)-butanediol dehydrogenase / meso-butanediol dehydrogenase / diacetyl reductase: MPSYJ_02870.
- meso-2,3-Butanediol <=> (R)-Acetoin. meso-2,3-Butanediol + NAD+ <=> (R)-Acetoin + NADH + H+ (R10505, EC 1.1.1.-). Catalysed by meso-butanediol dehydrogenase / (S,S)-butanediol dehydrogenase / diacetyl reductase: MPSYJ_02860; meso-butanediol dehydrogenase / (S,S)-butanediol dehydrogenase / diacetyl reductase: MPSYJ_29950.
- Very-long-chain acyl-CoA <=> Very-long-chain alpha-carboxyacyl-CoA. ATP + Very-long-chain acyl-CoA + HCO3- <=> ADP + Orthophosphate + Very-long-chain alpha-carboxyacyl-CoA (R13256, EC 6.4.1.-). Catalysed by acetyl-CoA/propionyl-CoA/long-chain acyl-CoA carboxylase, biotin carboxylase, biotin carboxyl carrier protein: MPSYJ_50550; long-chain acyl-CoA carboxylase carboxyl transferase subunit: MPSYJ_12400; propionyl-CoA/long-chain acyl-CoA carboxylase carboxyl transferase subunit: MPSYJ_50160; acyl-CoA carboxylase epsilon subunit: MPSYJ_50170.
- Bilirubin <=> Biliverdin. Bilirubin + Oxidised coenzyme F420-(gamma-Glu)n <=> Biliverdin + Reduced coenzyme F420-(gamma-Glu)n (R12481, EC 1.3.98.-). Catalysed by F420H(2)-dependent biliverdin reductase: MPSYJ_32730.
- Links Long-chain (3R)-3-hydroxyacyl-[acyl-carrier protein] and Long-chain trans-2-enoyl-[acyl-carrier protein]. Long-chain (3R)-3-hydroxyacyl-[acyl-carrier protein] <=> Long-chain trans-2-enoyl-[acyl-carrier protein] + H2O (R13260, EC 4.2.1.-). Catalysed by meromycolic acid (3R)-3-hydroxyacyl-[acyl-carrier protein] dehydratase HadA: MPSYJ_54470; meromycolic acid (3R)-3-hydroxyacyl-[acyl-carrier protein] dehydratase HadB: MPSYJ_54460; meromycolic acid (3R)-3-hydroxyacyl-[acyl-carrier protein] dehydratase HadAB: MPSYJ_10020.
- Links Very-long-chain (3R)-3-hydroxyacyl-[acyl-carrier protein] and Very-long-chain 3-oxoacyl-[acyl-carrier protein]. Very-long-chain (3R)-3-hydroxyacyl-[acyl-carrier protein] + NADP+ <=> Very-long-chain 3-oxoacyl-[acyl-carrier protein] + NADPH + H+ (R13263, EC 1.1.1.-). Catalysed by meromycolic acid 3-oxoacyl-[acyl-carrier protein] reductase: fabG_3.
- Links Very-long-chain (3R)-3-hydroxyacyl-[acyl-carrier protein] and Very-long-chain trans-2-enoyl-[acyl-carrier protein]. Very-long-chain (3R)-3-hydroxyacyl-[acyl-carrier protein] <=> Very-long-chain trans-2-enoyl-[acyl-carrier protein] + H2O (R13264, EC 4.2.1.-). Catalysed by meromycolic acid (3R)-3-hydroxyacyl-[acyl-carrier protein] dehydratase HadA: MPSYJ_54470; meromycolic acid (3R)-3-hydroxyacyl-[acyl-carrier protein] dehydratase HadB: MPSYJ_54460; meromycolic acid (3R)-3-hydroxyacyl-[acyl-carrier protein] dehydratase HadAB: MPSYJ_10020.
- Links Very-long-chain acyl-[acyl-carrier protein] and Very-long-chain trans-2-enoyl-[acyl-carrier protein]. Very-long-chain acyl-[acyl-carrier protein] + NAD+ <=> Very-long-chain trans-2-enoyl-[acyl-carrier protein] + NADH + H+ (R13265, EC 1.3.1.118). Catalysed by meromycolic acid enoyl-[acyl-carrier protein] reductase: inhA.
- Meromycolic acid <=> Meromycoloyl-[acp Pks13]. ATP + Meromycolic acid + Acyl-carrier protein <=> AMP + Diphosphate + Meromycoloyl-[acp Pks13] (R13274, EC 6.2.1.-). Catalysed by fatty acyl-AMP ligase FadD32: MPSYJ_12380.
- Trehalose mycolic-beta-ketoester <=> Trehalose monomycolate. Trehalose monomycolate + NADP+ <=> Trehalose mycolic-beta-ketoester + NADPH + H+ (R13276). Catalysed by mycolic acid reductase: MPSYJ_27120.
- Trehalose monomycolate <=> Trehalose dimycolate + alpha,alpha-Trehalose. 2 Trehalose monomycolate <=> alpha,alpha-Trehalose + Trehalose dimycolate (R13277, EC 2.3.1.122). Catalysed by diacylglycerol O-acyltransferase / trehalose O-mycolyltransferase / mycolyltransferase Ag85: fbpB_1, fbpC, MPSYJ_35870, fbpB_2, MPSYJ_54820.
- Trehalose dimycolate <=> Mycolic acid. Trehalose dimycolate + H2O <=> Mycolic acid + Trehalose monomycolate (R13279). Catalysed by trehalose dimycolate hydrolase: MPSYJ_52820.
- UDP-glucose <=> D-Glucose 1-phosphate. UTP + D-Glucose 1-phosphate <=> Diphosphate + UDP-glucose (R00289, EC 2.7.7.9). Catalysed by UTP--glucose-1-phosphate uridylyltransferase: galU (MPSYJ_20200).
- UDP-glucose <=> Amylose. UDP-glucose + Amylose <=> UDP + Amylose (R00292, EC 2.4.1.11). Catalysed by glycogen synthase: MPSYJ_45640.
- D-Fructose <=> D-Fructose 6-phosphate. ATP + D-Fructose <=> ADP + D-Fructose 6-phosphate (R00760, EC 2.7.1.4). Catalysed by fructokinase: MPSYJ_13440, MPSYJ_19470.
- Sucrose <=> D-Fructose. Sucrose + H2O <=> D-Fructose + D-Glucose (R00801, EC 3.2.1.20). Catalysed by alpha-glucosidase: malZ (MPSYJ_41530).
- UDP-glucose <=> alpha,alpha'-Trehalose 6-phosphate. UDP-glucose + alpha-D-Glucose 6-phosphate <=> UDP + alpha,alpha'-Trehalose 6-phosphate (R02737, EC 2.4.1.15). Catalysed by trehalose 6-phosphate synthase: otsA (MPSYJ_16740).
- alpha,alpha'-Trehalose 6-phosphate <=> alpha,alpha-Trehalose. alpha,alpha'-Trehalose 6-phosphate + H2O <=> alpha,alpha-Trehalose + Orthophosphate (R02778, EC 3.1.3.12). Catalysed by trehalose 6-phosphate phosphatase: MPSYJ_00270.
- (S)-3-Methyl-2-oxopentanoic acid + Enzyme N6-(lipoyl)lysine <=> [Dihydrolipoyllysine-residue (2-methylpropanoyl)transferase] S-(2-methylbutanoyl)dihydrolipoyllysine + CO2 (R04225, EC 1.2.4.4). Catalysed by 2-oxoisovalerate dehydrogenase E1 component subunit alpha: MPSYJ_18860, MPSYJ_27240; 2-oxoisovalerate dehydrogenase E1 component subunit beta: MPSYJ_18870, MPSYJ_27250; 2-oxoisovalerate dehydrogenase E1 component: MPSYJ_42030.
- Prephytoene diphosphate <=> all-trans-Phytoene + Diphosphate (R07270, EC 2.5.1.32). Catalysed by 15-cis-phytoene synthase: MPSYJ_51560.
- Enzyme N6-(dihydrolipoyl)lysine + NAD+ <=> Enzyme N6-(lipoyl)lysine + NADH + H+ (R07618, EC 1.8.1.4). Catalysed by dihydrolipoyl dehydrogenase: lpdA_1, lpdA_2.
- Long-chain acyl-[acyl-carrier protein] + NAD+ <=> Long-chain trans-2-enoyl-[acyl-carrier protein] + NADH + H+ (R13261, EC 1.3.1.118). Catalysed by meromycolic acid enoyl-[acyl-carrier protein] reductase: inhA.

## Other genes on the map
- MPSYJ_54900: hydrolase [K12251; EC 3.5.1.53]
- MPSYJ_12390: polyketide synthase [K12437]

## Modules complete in this genome
- Valine/isoleucine biosynthesis, pyruvate => valine / 2-oxobutanoate => isoleucine (M00019)
- Shikimate pathway, phosphoenolpyruvate + erythrose-4P => chorismate (M00022)
- C10-C20 isoprenoid biosynthesis, bacteria (M00364)
- C10-C20 isoprenoid biosynthesis, archaea (M00365)
- Histidine biosynthesis, PRPP => histidine (M00026)
- Glyoxylate cycle (M00012)
- Threonine biosynthesis, aspartate => homoserine => threonine (M00018)
- C5 isoprenoid biosynthesis, non-mevalonate pathway (M00096)
- Lycopene biosynthesis, geranylgeranyl-PP => lycopene (M00097)
- Leucine biosynthesis, 2-oxoisovalerate => 2-oxoisocaproate (M00432)
- Siroheme biosynthesis, glutamyl-tRNA => siroheme (M00846)
- dTDP-L-Rha biosynthesis, Glc-1P => dTDP-L-Rha (M00793)
- Ergothioneine biosynthesis, bacteria, histidine => ergothioneine (M01062)
- Ornithine-ammonia cycle (M00978)
